One subsystem of 2702.185 (emmamglass/Gardnerella_Pangenome), a genome-scale metabolic model of Gardnerella vaginalis: 4 reactions and 3 genes.
The model file names no subsystems; reactions are grouped by the subsystem or pathway that their identifiers have in BiGG, VMH, KEGG or MetaCyc, so a group may be only a fragment of its pathway.
Identifiers like gvh:HMPREF9231_0240 are KEGG genes, often of other species, which seem to stand in for this genome's matching genes.

reaction | equation | compartment | EC | gene rule | PMID
butanal dehydrogenase | Butanal + NAD + CoA ⇌ NADH + H+ + Butyryl-CoA | cytosol | 1.2.1.10, 1.2.1.57, 1.2.1.87 | gvh:HMPREF9231_0240 | -
rxn02527 | NADH + H+ + Butanal ⇌ n-Butanol + NAD | cytosol | 1.1.1.- | asx:CDL62_16360 | -
ENZRXN-201-RXN | NADPH + H+ + Butanal ⇌ NADP + n-Butanol | cytosol | 1.1.1.- | asx:CDL62_16360 | -
4-Hydroxybutanoate:NAD+ oxidoreductase | 4-Oxobutanoate + NADH + H+ ⇌ 4-Hydroxybutanoate + NAD | cytosol | 1.1.1.61, 1.2.1.16 | gvh:HMPREF9231_0570 | -

Subsystem: Butanoate metabolism